One subsystem of The Consensus Genome-Scale Metabolic Model of Yeast (hongzhonglu/digital_cell_course), a genome-scale metabolic model of Saccharomyces cerevisiae S288C: 8 reactions and 7 genes.

- ATP + N-acetyl-L-glutamate => ADP + N-acetyl-L-gamma-glutamyl phosphate in the mitochondrion. acetylglutamate kinase (EC 1.2.1.38, 2.7.2.8), encoded by ARG56. KEGG R02649; MetaNetX MNXR95256.
- H+ + N-acetyl-L-gamma-glutamyl phosphate + NADPH => 2-acetamido-5-oxopentanoate + NADP(+) + phosphate in the mitochondrion. N-acetyl-g-glutamyl-phosphate reductase (EC 1.2.1.38, 2.7.2.8), encoded by ARG56. KEGG R03443; MetaNetX MNXR95530.
- 2-acetamido-5-oxopentanoate + L-glutamate => 2-oxoglutarate + N(2)-acetyl-L-ornithine in the mitochondrion. acteylornithine transaminase (EC 2.6.1.11), encoded by ARG8. KEGG R02283; MetaNetX MNXR95388.
- L-glutamate + N(2)-acetyl-L-ornithine => N-acetyl-L-glutamate + ornithine in the mitochondrion. ornithine transacetylase (EC 2.3.1.1, 2.3.1.35), encoded by ARG7. KEGG R02282; MetaNetX MNXR102221.
- H2O + L-arginine => ornithine + urea in the cytoplasm. arginase (EC 3.5.3.1), encoded by CAR1. KEGG R00551; MetaNetX MNXR95945.
- carbamoyl phosphate + ornithine => H+ + L-citrulline + phosphate in the cytoplasm. ornithine carbamoyltransferase (EC 2.1.3.3), encoded by ARG3. KEGG R01398; MetaNetX MNXR102137.
- ATP + L-aspartate + L-citrulline <=> (N(omega)-L-arginino)succinic acid + AMP + diphosphate + H+ in the cytoplasm. argininosuccinate synthase (EC 6.3.4.5), encoded by ARG1. PMID 35347. KEGG R01954; MetaNetX MNXR138060. MetaNetX ID curated (PR #220)
- (N(omega)-L-arginino)succinic acid <=> fumarate + L-arginine in the cytoplasm. argininosuccinate lyase (EC 4.3.2.1), encoded by ARG4. KEGG R01086; MetaNetX MNXR138059. MetaNetX ID curated (PR #220)

Genes: ARG56, ARG8, CAR1, ARG4, ARG1, ARG3, ARG7

Subsystem: Arginine biosynthesis